Cardiolipin Biosynthesis CL(i-12:0/a-25:0/i-16:0/i-12:0)[rac] (SMP0550913)

Organism: Bos taurus
Category: Metabolite Pathway / Metabolic
Propagated by homology from SMP0371928

Reactions among these elements
1. Dihydroxyacetone phosphate + NADH => Glycerol 3-phosphate + NAD; catalysed by Glycerol-3-phosphate dehydrogenase [NAD(+)], cytoplasmic (GPD1)
2. Isododecanoyl-CoA + Glycerol 3-phosphate => Coenzyme A + LysoPA(i-12:0/0:0); catalysed by Glycerol-3-phosphate acyltransferase
3. LysoPA(i-12:0/0:0) + Anteisopentacosanoyl-CoA => PA(i-12:0/a-25:0) + Coenzyme A; catalysed by 1-Acyl-sn-glycerol-3-phosphate acyltransferase epsilon
4. Cytidine triphosphate + PA(i-12:0/a-25:0) => Pyrophosphate + CDP-DG(i-12:0/a-25:0); catalysed by Phosphatidate cytidylyltransferase 2
5. CDP-DG(i-12:0/a-25:0) + Glycerol 3-phosphate => PGP(i-12:0/a-25:0) + Cytidine monophosphate; catalysed by CDP-diacylglycerol--glycerol-3-phosphate 3-phosphatidyltransferase, mitochondrial

Proteins
Glycerol-3-phosphate dehydrogenase [NAD(+)], cytoplasmic (GPD1, Q5EA88); Glycerol-3-phosphate dehydrogenase [NAD(+)], cytoplasmic (GPD1, Q2HJE6); Phosphatidate cytidylyltransferase 2 (CDS2, A0JNC1); CDP-diacylglycerol--glycerol-3-phosphate 3-phosphatidyltransferase, mitochondrial (PGS1, Q2KJ28); Glycerol-3-phosphate acyltransferase; 1-Acyl-sn-glycerol-3-phosphate acyltransferase epsilon; Phosphatidylglycerophosphatase and protein-tyrosine phosphatase 1; Cardiolipin synthase

Genes in the diagram
GPAM, AGPAT4, PTPMT1, CRLS1

Metabolites
Anteisopentacosanoyl-CoA; CDP-DG(i-12:0/a-25:0); CDP-DG(i-16:0/i-12:0); Coenzyme A; Cytidine monophosphate; Cytidine triphosphate; Dihydroxyacetone phosphate; Glycerol 3-phosphate; Hydrogen Ion; Isododecanoyl-CoA; LysoPA(i-12:0/0:0); NAD; NADH; PA(i-12:0/a-25:0); PG(16:0/16:0); PGP(i-12:0/a-25:0); Phosphate; Pyrophosphate; Water

Summary
Cardiolipin (CL) is an important component of the inner mitochondrial membrane where it constitutes about 20% of the total lipid composition. It is essential for the optimal function of numerous enzymes that are involved in mitochondrial energy metabolism (Wikipedia). Cardiolipin biosynthesis occurs mainly in the mitochondria, but there also exists an alternative synthesis route for CDP-diacylglycerol that takes place in the endoplasmic reticulum. This second route may supplement this pathway. All membrane-localized enzymes are coloured dark green in the image. First, dihydroxyacetone phosphate (or glycerone phosphate) from glycolysis is used by the cytosolic enzyme glycerol-3-phosphate dehydrogenase [NAD(+)] to synthesize sn-glycerol 3-phosphate. Second, the mitochondrial outer membrane enzyme glycerol-3-phosphate acyltransferase esterifies an acyl-group to the sn-1 position of sn-glycerol 3-phosphate to form 1-acyl-sn-glycerol 3-phosphate (lysophosphatidic acid or LPA). Third, the enzyme 1-acyl-sn-glycerol-3-phosphate acyltransferase converts LPA into phosphatidic acid (PA or 1,2-diacyl-sn-glycerol 3-phosphate) by esterifying an acyl-group to the sn-2 position of the glycerol backbone. PA is then transferred to the inner mitochondrial membrane to continue cardiolipin synthesis. Fourth, magnesium-dependent phosphatidate cytidylyltransferase catalyzes the conversion of PA into CDP-diacylglycerol. Fifth, CDP-diacylglycerol--glycerol-3-phosphate 3-phosphatidyltransferase synthesizes phosphatidylglycerophosphate (PGP). Sixth, phosphatidylglycerophosphatase and protein-tyrosine phosphatase dephosphorylates PGP to form phosphatidylglycerol (PG). Last, cardiolipin synthase catalyzes the synthesis of cardiolipin by transferring a phosphatidyl group from a second CDP-diacylglycerol to PG. It requires a divalent metal cation cofactor.

References
PMID 16305752, PMID 16276094, PMID 19393038